De Novo Triacylglycerol Biosynthesis TG(20:0/a-13:0/i-13:0) (SMP0109288, PW110331)

Organism: Bos taurus
Category: Metabolic
Propagated by homology from PW034845

Summary:
A triglyceride (TG, triacylglycerol, TAG, or triacylglyceride) is an ester derived from glycerol and three fatty acids. Triglycerides are the main constituents of body fat in humans and other animals, as well as vegetable fat. They are also present in the blood to enable the bidirectional transference of adipose fat and blood glucose from the liver, and are a major component of human skin oils (Wikipedia). De novo biosynthesis of triglycerides is also known as the phosphatidic acid pathway, and it is mainly associated with the liver and adipose tissue. All membrane-localized enzymes are coloured dark green in the image. First, dihydroxyacetone phosphate (or glycerone phosphate) from glycolysis is used by the cytosolic enzyme glycerol-3-phosphate dehydrogenase [NAD(+)] to synthesize sn-glycerol 3-phosphate. Second, the mitochondrial outer membrane enzyme glycerol-3-phosphate acyltransferase esterifies an acyl-group to the sn-1 position of sn-glycerol 3-phosphate to form 1-acyl-sn-glycerol 3-phosphate (lysophosphatidic acid or LPA). The next three steps are localized to the endoplasmic reticulum membrane. The enzyme 1-acyl-sn-glycerol-3-phosphate acyltransferase converts LPA into phosphatidic acid (1,2-diacyl-sn-glycerol 3-phosphate) by esterifying an acyl-group to the sn-2 position of the glycerol backbone. Next, magnesium-dependent phosphatidate phosphatase catalyzes the conversion of phosphatidic acid into diacylglycerol. Last, the enzyme diacylglycerol O-acyltransferase synthesizes triacylglycerol from diacylglycerol and a fatty acyl-CoA.

Proteins:
Glycerol-3-phosphate dehydrogenase [NAD(+)], cytoplasmic (GPD1, Q5EA88); Dihydroxyacetone phosphate acyltransferase (GNPAT, A4IF87); Lipin 1 (LPIN1, E1BPE8); Diacylglycerol O-acyltransferase 1 (DGAT1, Q8MK44); 1-acyl-sn-glycerol-3-phosphate acyltransferase alpha (AGPAT1, Q95JH2)

Metabolites:
Anteisotridecanoyl-CoA; Coenzyme A; DG(20:0/a-13:0/0:0); Dihydroxyacetone phosphate; Eicosanoyl-CoA; Glycerol 3-phosphate; Hydrogen Ion; Isotridecanoyl-CoA; LPA(20:0/0:0); NAD; NADH; PA(20:0/a-13:0); Phosphate; TG(20:0/a-13:0/i-13:0); Water

Reactions:
1. NADH + Dihydroxyacetone phosphate + Hydrogen Ion => NAD + Glycerol 3-phosphate; catalysed by Glycerol-3-phosphate dehydrogenase [NAD(+)], cytoplasmic (GPD1)
2. Eicosanoyl-CoA + Glycerol 3-phosphate => Coenzyme A + LPA(20:0/0:0); catalysed by Dihydroxyacetone phosphate acyltransferase (GNPAT)
3. Transport: LPA(20:0/0:0) [Mitochondrial Outer Membrane] => LPA(20:0/0:0) [Endoplasmic Reticulum Membrane]
4. Anteisotridecanoyl-CoA + LPA(20:0/0:0) => Coenzyme A + PA(20:0/a-13:0); catalysed by 1-acyl-sn-glycerol-3-phosphate acyltransferase alpha (AGPAT1)
5. PA(20:0/a-13:0) + Water => Phosphate + DG(20:0/a-13:0/0:0); catalysed by Lipin 1 (LPIN1)
6. Isotridecanoyl-CoA + DG(20:0/a-13:0/0:0) => Coenzyme A + TG(20:0/a-13:0/i-13:0); catalysed by Diacylglycerol O-acyltransferase 1 (DGAT1)

Linked pathways:
Glycolysis via Dihydroxyacetone phosphate

References:
PMID 8944226